One subsystem of Mus musculus (SchroederLabWSU/ecMMU1868-TPS), a genome-scale metabolic model of Mus musculus: 484 reactions (part 3 of 3).

reaction | equation | compartment | EC | gene rule | PMID
Metabolism (Formation/Degradation) of TrpGluPro (reversible) | L-Glutamate + L-Proline + 0.912804 prot_standard + L-Tryptophan → 2 H2O + Tryptophanyl-Glutamyl-Proline | cytoplasm | - | - | -
Metabolism (Formation/Degradation) of TrpGluPro | 2 H2O + 0.912804 prot_standard + Tryptophanyl-Glutamyl-Proline → L-Glutamate + L-Proline + L-Tryptophan | cytoplasm | - | - | -
Metabolism (Formation/Degradation) of TrpGlutyr (reversible) | L-Glutamate + 0.912804 prot_standard + L-Tryptophan + L-Tyrosine → 2 H2O + Tryptophanyl-Glutamyl-Tyrosine | cytoplasm | - | - | -
Metabolism (Formation/Degradation) of TrpGlutyr | 2 H2O + 0.912804 prot_standard + Tryptophanyl-Glutamyl-Tyrosine → L-Glutamate + L-Tryptophan + L-Tyrosine | cytoplasm | - | - | -
Metabolism (Formation/Degradation) of TrpThrGlu (reversible) | L-Glutamate + 0.912804 prot_standard + L-Threonine + L-Tryptophan → 2 H2O + Tryptophanyl-Threonyl-Glutamate | cytoplasm | - | - | -
Metabolism (Formation/Degradation) of TrpThrGlu | 2 H2O + 0.912804 prot_standard + Tryptophanyl-Threonyl-Glutamate → L-Glutamate + L-Threonine + L-Tryptophan | cytoplasm | - | - | -
Metabolism (Formation/Degradation) of TyrGlu (reversible) | L-Glutamate + 0.912804 prot_standard + L-Tyrosine → H2O + Tyrosyl-Glutamate | cytoplasm | - | - | -
Metabolism (Formation/Degradation) of TyrGlu | H2O + 0.912804 prot_standard + Tyrosyl-Glutamate → L-Glutamate + L-Tyrosine | cytoplasm | - | - | -
Metabolism (Formation/Degradation) of GlytyrLys (reversible) | Glycine + L-Lysine + 0.912804 prot_standard + L-Tyrosine → Glycyl-Tyrosyl-Lysine + 2 H2O | cytoplasm | - | - | -
Metabolism (Formation/Degradation) of GlytyrLys | Glycyl-Tyrosyl-Lysine + 2 H2O + 0.912804 prot_standard → Glycine + L-Lysine + L-Tyrosine | cytoplasm | - | - | -
Metabolism (Formation/Degradation) of GlyHisLys (reversible) | Glycine + L-Histidine + L-Lysine + 0.912804 prot_standard → Glycyl-Histidyl-Lysine + 2 H2O | cytoplasm | - | - | -
Metabolism (Formation/Degradation) of GlyHisLys | Glycyl-Histidyl-Lysine + 2 H2O + 0.912804 prot_standard → Glycine + L-Histidine + L-Lysine | cytoplasm | - | - | -
Metabolism (Formation/Degradation) of GlyLysPhe (reversible) | Glycine + L-Lysine + L-Phenylalanine + 0.912804 prot_standard → Glycyl-Lysyl-Phenylalanine + 2 H2O | cytoplasm | - | - | -
Metabolism (Formation/Degradation) of GlyLysPhe | Glycyl-Lysyl-Phenylalanine + 2 H2O + 0.912804 prot_standard → Glycine + L-Lysine + L-Phenylalanine | cytoplasm | - | - | -
Metabolism (Formation/Degradation) of GlyValHis (reversible) | Glycine + L-Histidine + 0.912804 prot_standard + L-Valine → Glycyl-Valyl-Histidine + 2 H2O | cytoplasm | - | - | -
Metabolism (Formation/Degradation) of GlyValHis | Glycyl-Valyl-Histidine + 2 H2O + 0.912804 prot_standard → Glycine + L-Histidine + L-Valine | cytoplasm | - | - | -
Metabolism (Formation/Degradation) of HisGlyLys (reversible) | Glycine + L-Histidine + L-Lysine + 0.912804 prot_standard → 2 H2O + Histidyl-Lysyl-Lysine | cytoplasm | - | - | -
Metabolism (Formation/Degradation) of HisGlyLys | 2 H2O + Histidyl-Lysyl-Lysine + 0.912804 prot_standard → Glycine + L-Histidine + L-Lysine | cytoplasm | - | - | -
Metabolism (Formation/Degradation) of TrpGlyVal (reversible) | Glycine + 0.912804 prot_standard + L-Tryptophan + L-Valine → 2 H2O + Tryptophanyl-Glycyl-Valine | cytoplasm | - | - | -
Metabolism (Formation/Degradation) of TrpGlyVal | 2 H2O + 0.912804 prot_standard + Tryptophanyl-Glycyl-Valine → Glycine + L-Tryptophan + L-Valine | cytoplasm | - | - | -
Metabolism (Formation/Degradation) of IleTrptyr (reversible) | L-Isoleucine + 0.912804 prot_standard + L-Tryptophan + L-Tyrosine → 2 H2O + Isolecyl-Tryptophanyl-Tyrosine | cytoplasm | - | - | -
Metabolism (Formation/Degradation) of IleTrptyr | 2 H2O + Isolecyl-Tryptophanyl-Tyrosine + 0.912804 prot_standard → L-Isoleucine + L-Tryptophan + L-Tyrosine | cytoplasm | - | - | -
Metabolism (Formation/Degradation) of HisLysIle (reversible) | L-Histidine + L-Isoleucine + L-Lysine + 0.912804 prot_standard → 2 H2O + Histidyl-Lysyl-Isoleucine | cytoplasm | - | - | -
Metabolism (Formation/Degradation) of HisLysIle | 2 H2O + Histidyl-Lysyl-Isoleucine + 0.912804 prot_standard → L-Histidine + L-Isoleucine + L-Lysine | cytoplasm | - | - | -
Metabolism (Formation/Degradation) of HisHisLys (reversible) | 2 L-Histidine + L-Lysine + 0.912804 prot_standard → 2 H2O + Histidyl-Histidyl-Lysine | cytoplasm | - | - | -
Metabolism (Formation/Degradation) of HisHisLys | 2 H2O + Histidyl-Histidyl-Lysine + 0.912804 prot_standard → 2 L-Histidine + L-Lysine | cytoplasm | - | - | -
Metabolism (Formation/Degradation) of HisLysThr (reversible) | L-Histidine + L-Lysine + 0.912804 prot_standard + L-Threonine → 2 H2O + Histidyl-Lysyl-Threonine | cytoplasm | - | - | -
Metabolism (Formation/Degradation) of HisLysThr | 2 H2O + Histidyl-Lysyl-Threonine + 0.912804 prot_standard → L-Histidine + L-Lysine + L-Threonine | cytoplasm | - | - | -
Metabolism (Formation/Degradation) of HisLysVal (reversible) | L-Histidine + L-Lysine + 0.912804 prot_standard + L-Valine → 2 H2O + Histidyl-Lysyl-Valine | cytoplasm | - | - | -
Metabolism (Formation/Degradation) of HisLysVal | 2 H2O + Histidyl-Lysyl-Valine + 0.912804 prot_standard → L-Histidine + L-Lysine + L-Valine | cytoplasm | - | - | -
Metabolism (Formation/Degradation) of HisMet (reversible) | L-Histidine + L-Methionine + 0.912804 prot_standard → H2O + Histidyl-Methionine | cytoplasm | - | - | -
Metabolism (Formation/Degradation) of HisMet | H2O + Histidyl-Methionine + 0.912804 prot_standard → L-Histidine + L-Methionine | cytoplasm | - | - | -
Metabolism (Formation/Degradation) of HisProLys (reversible) | L-Histidine + L-Lysine + L-Proline + 0.912804 prot_standard → 2 H2O + Histidyl-Prolyl-Lysine | cytoplasm | - | - | -
Metabolism (Formation/Degradation) of HisProLys | 2 H2O + Histidyl-Prolyl-Lysine + 0.912804 prot_standard → L-Histidine + L-Lysine + L-Proline | cytoplasm | - | - | -
Metabolism (Formation/Degradation) of MetHisLys (reversible) | L-Histidine + L-Lysine + L-Methionine + 0.912804 prot_standard → 2 H2O + Methionyl-Histidyl-Lysine | cytoplasm | - | - | -
Metabolism (Formation/Degradation) of MetHisLys | 2 H2O + Methionyl-Histidyl-Lysine + 0.912804 prot_standard → L-Histidine + L-Lysine + L-Methionine | cytoplasm | - | - | -
Metabolism (Formation/Degradation) of PheLeuHis (reversible) | L-Histidine + L-Leucine + L-Phenylalanine + 0.912804 prot_standard → 2 H2O + Phenylalanyl-Leucyl-Histidine | cytoplasm | - | - | -
Metabolism (Formation/Degradation) of PheLeuHis | 2 H2O + Phenylalanyl-Leucyl-Histidine + 0.912804 prot_standard → L-Histidine + L-Leucine + L-Phenylalanine | cytoplasm | - | - | -
Metabolism (Formation/Degradation) of ProHistyr (reversible) | H+ + L-Histidine + L-Proline + 0.912804 prot_standard + L-Tyrosine → 2 H2O + Prolyl-Histidyl-Tyrosine | cytoplasm | - | - | -
Metabolism (Formation/Degradation) of ProHistyr | 2 H2O + Prolyl-Histidyl-Tyrosine + 0.912804 prot_standard → H+ + L-Histidine + L-Proline + L-Tyrosine | cytoplasm | - | - | -
Metabolism (Formation/Degradation) of ProHis (reversible) | L-Histidine + L-Proline + 0.912804 prot_standard → H2O + Prolyl-Histidine | cytoplasm | - | - | -
Metabolism (Formation/Degradation) of ProHis | H2O + Prolyl-Histidine + 0.912804 prot_standard → L-Histidine + L-Proline | cytoplasm | - | - | -
Metabolism (Formation/Degradation) of SerLysHis (reversible) | L-Histidine + L-Lysine + 0.912804 prot_standard + L-Serine → 2 H2O + Seryl-Lysyl-Histidine | cytoplasm | - | - | -
Metabolism (Formation/Degradation) of SerLysHis | 2 H2O + 0.912804 prot_standard + Seryl-Lysyl-Histidine → L-Histidine + L-Lysine + L-Serine | cytoplasm | - | - | -
Metabolism (Formation/Degradation) of SerTrpHis (reversible) | L-Histidine + 0.912804 prot_standard + L-Serine + L-Tryptophan → 2 H2O + Seryl-Tryptophanyl-Histidine | cytoplasm | - | - | -
Metabolism (Formation/Degradation) of SerTrpHis | 2 H2O + 0.912804 prot_standard + Seryl-Tryptophanyl-Histidine → L-Histidine + L-Serine + L-Tryptophan | cytoplasm | - | - | -
Metabolism (Formation/Degradation) of ThrHisHis (reversible) | 2 L-Histidine + 0.912804 prot_standard + L-Threonine → 2 H2O + Threonyl-Histidinyl-Histidine | cytoplasm | - | - | -
Metabolism (Formation/Degradation) of ThrHisHis | 2 H2O + 0.912804 prot_standard + Threonyl-Histidinyl-Histidine → 2 L-Histidine + L-Threonine | cytoplasm | - | - | -
Metabolism (Formation/Degradation) of TrpHisMet (reversible) | L-Histidine + L-Methionine + 0.912804 prot_standard + L-Tryptophan → 2 H2O + Tryptophanyl-Histidyl-Methionine | cytoplasm | - | - | -
Metabolism (Formation/Degradation) of TrpHisMet | 2 H2O + 0.912804 prot_standard + Tryptophanyl-Histidyl-Methionine → L-Histidine + L-Methionine + L-Tryptophan | cytoplasm | - | - | -
Metabolism (Formation/Degradation) of MetMetIle (reversible) | L-Isoleucine + 2 L-Methionine + 0.912804 prot_standard → 2 H2O + Methionyl-Methionyl-Isoleucine | cytoplasm | - | - | -
Metabolism (Formation/Degradation) of MetMetIle | 2 H2O + Methionyl-Methionyl-Isoleucine + 0.912804 prot_standard → L-Isoleucine + 2 L-Methionine | cytoplasm | - | - | -
Metabolism (Formation/Degradation) of IleProLys (reversible) | L-Isoleucine + L-Lysine + L-Proline + 0.912804 prot_standard → 2 H2O + Isolecyl-Prolyl-Lysine | cytoplasm | - | - | -
Metabolism (Formation/Degradation) of IleProLys | 2 H2O + Isolecyl-Prolyl-Lysine + 0.912804 prot_standard → L-Isoleucine + L-Lysine + L-Proline | cytoplasm | - | - | -
Metabolism (Formation/Degradation) of LysPheIle (reversible) | L-Isoleucine + L-Lysine + L-Phenylalanine + 0.912804 prot_standard → 2 H2O + Lysyl-Phenylalanyl-Isoleucine | cytoplasm | - | - | -
Metabolism (Formation/Degradation) of LysPheIle | 2 H2O + Lysyl-Phenylalanyl-Isoleucine + 0.912804 prot_standard → L-Isoleucine + L-Lysine + L-Phenylalanine | cytoplasm | - | - | -
Metabolism (Formation/Degradation) of LystyrIle (reversible) | L-Isoleucine + L-Lysine + 0.912804 prot_standard + L-Tyrosine → 2 H2O + Lysyl-Tyrosyl-Isoleucine | cytoplasm | - | - | -
Metabolism (Formation/Degradation) of LystyrIle | 2 H2O + Lysyl-Tyrosyl-Isoleucine + 0.912804 prot_standard → L-Isoleucine + L-Lysine + L-Tyrosine | cytoplasm | - | - | -
Metabolism (Formation/Degradation) of TrpIleLys (reversible) | L-Isoleucine + L-Lysine + 0.912804 prot_standard + L-Tryptophan → 2 H2O + Tryptophanyl-Isoleucyl-Lysine | cytoplasm | - | - | -
Metabolism (Formation/Degradation) of TrpIleLys | 2 H2O + 0.912804 prot_standard + Tryptophanyl-Isoleucyl-Lysine → L-Isoleucine + L-Lysine + L-Tryptophan | cytoplasm | - | - | -
Metabolism (Formation/Degradation) of TrpIleTrp (reversible) | L-Isoleucine + 0.912804 prot_standard + 2 L-Tryptophan → 2 H2O + Tryptophanyl-Isoleucyl-Tryptophan | cytoplasm | - | - | -
Metabolism (Formation/Degradation) of TrpIleTrp | 2 H2O + 0.912804 prot_standard + Tryptophanyl-Isoleucyl-Tryptophan → L-Isoleucine + 2 L-Tryptophan | cytoplasm | - | - | -
Metabolism (Formation/Degradation) of TrpThrIle (reversible) | L-Isoleucine + 0.912804 prot_standard + L-Threonine + L-Tryptophan → 2 H2O + Tryptophanyl-Threonyl-Isoleucine | cytoplasm | - | - | -
Metabolism (Formation/Degradation) of TrpThrIle | 2 H2O + 0.912804 prot_standard + Tryptophanyl-Threonyl-Isoleucine → L-Isoleucine + L-Threonine + L-Tryptophan | cytoplasm | - | - | -
Metabolism (Formation/Degradation) of PhePheThr (reversible) | 2 L-Phenylalanine + 0.912804 prot_standard + L-Threonine → 2 H2O + Phenylalanyl-Phenylalaninyl-Threonine | cytoplasm | - | - | -
Metabolism (Formation/Degradation) of PhePheThr | 2 H2O + Phenylalanyl-Phenylalaninyl-Threonine + 0.912804 prot_standard → 2 L-Phenylalanine + L-Threonine | cytoplasm | - | - | -
Metabolism (Formation/Degradation) of LysValPhe (reversible) | L-Lysine + L-Phenylalanine + 0.912804 prot_standard + L-Valine → 2 H2O + Lysyl-Valyl-Phenylalanine | cytoplasm | - | - | -
Metabolism (Formation/Degradation) of LysValPhe | 2 H2O + Lysyl-Valyl-Phenylalanine + 0.912804 prot_standard → L-Lysine + L-Phenylalanine + L-Valine | cytoplasm | - | - | -
Metabolism (Formation/Degradation) of LysLysLys (reversible) | 3 L-Lysine + 0.912804 prot_standard → 2 H2O + Lysyl-Lysyl-Lysine | cytoplasm | - | - | -
Metabolism (Formation/Degradation) of LysLysLys | 2 H2O + Lysyl-Lysyl-Lysine + 0.912804 prot_standard → 3 L-Lysine | cytoplasm | - | - | -
Metabolism (Formation/Degradation) of LysValTrp (reversible) | L-Lysine + 0.912804 prot_standard + L-Tryptophan + L-Valine → 2 H2O + Lysyl-Valyl-Tryptophan | cytoplasm | - | - | -
Metabolism (Formation/Degradation) of LysValTrp | 2 H2O + Lysyl-Valyl-Tryptophan + 0.912804 prot_standard → L-Lysine + L-Tryptophan + L-Valine | cytoplasm | - | - | -
Metabolism (Formation/Degradation) of PheLysPro (reversible) | L-Lysine + L-Phenylalanine + L-Proline + 0.912804 prot_standard → 2 H2O + Phenylalanyl-Lysyl-Proline | cytoplasm | - | - | -
Metabolism (Formation/Degradation) of PheLysPro | 2 H2O + Phenylalanyl-Lysyl-Proline + 0.912804 prot_standard → L-Lysine + L-Phenylalanine + L-Proline | cytoplasm | - | - | -
Metabolism (Formation/Degradation) of PheThrLys (reversible) | L-Lysine + L-Phenylalanine + 0.912804 prot_standard + L-Threonine → 2 H2O + Phenylalanyl-Threonyl-Lysine | cytoplasm | - | - | -
Metabolism (Formation/Degradation) of PheThrLys | 2 H2O + Phenylalanyl-Threonyl-Lysine + 0.912804 prot_standard → L-Lysine + L-Phenylalanine + L-Threonine | cytoplasm | - | - | -
Metabolism (Formation/Degradation) of PhetyrLys (reversible) | L-Lysine + L-Phenylalanine + 0.912804 prot_standard + L-Tyrosine → 2 H2O + Phenylalanyl-Tyrosinyl-Lysine | cytoplasm | - | - | -
Metabolism (Formation/Degradation) of PhetyrLys | 2 H2O + Phenylalanyl-Tyrosinyl-Lysine + 0.912804 prot_standard → L-Lysine + L-Phenylalanine + L-Tyrosine | cytoplasm | - | - | -
Metabolism (Formation/Degradation) of ProLysPro (reversible) | L-Lysine + 2 L-Proline + 0.912804 prot_standard → 2 H2O + Prolyl-Lysyl-Proline | cytoplasm | - | - | -
Metabolism (Formation/Degradation) of ProLysPro | 2 H2O + Prolyl-Lysyl-Proline + 0.912804 prot_standard → L-Lysine + 2 L-Proline | cytoplasm | - | - | -
Metabolism (Formation/Degradation) of ProTrpLys (reversible) | L-Lysine + L-Proline + 0.912804 prot_standard + L-Tryptophan → 2 H2O + Prolyl-Tryptophanyl-Lysine | cytoplasm | - | - | -
Metabolism (Formation/Degradation) of ProTrpLys | 2 H2O + 0.912804 prot_standard + Prolyl-Tryptophanyl-Lysine → L-Lysine + L-Proline + L-Tryptophan | cytoplasm | - | - | -
Metabolism (Formation/Degradation) of SerPheLys (reversible) | L-Lysine + L-Phenylalanine + 0.912804 prot_standard + L-Serine → 2 H2O + Seryl-Phenylalanyl-Lysine | cytoplasm | - | - | -
Metabolism (Formation/Degradation) of SerPheLys | 2 H2O + 0.912804 prot_standard + Seryl-Phenylalanyl-Lysine → L-Lysine + L-Phenylalanine + L-Serine | cytoplasm | - | - | -
Metabolism (Formation/Degradation) of TrpLys (reversible) | L-Lysine + 0.912804 prot_standard + L-Tryptophan → H2O + Tryptophanyl-Lysine | cytoplasm | - | - | -
Metabolism (Formation/Degradation) of TrpLys | H2O + 0.912804 prot_standard + Tryptophanyl-Lysine → L-Lysine + L-Tryptophan | cytoplasm | - | - | -
Metabolism (Formation/Degradation) of ValLystyr (reversible) | L-Lysine + 0.912804 prot_standard + L-Tyrosine + L-Valine → 2 H2O + Valyl-Lysyl-Tyrosine | cytoplasm | - | - | -
Metabolism (Formation/Degradation) of ValLystyr | 2 H2O + 0.912804 prot_standard + Valyl-Lysyl-Tyrosine → L-Lysine + L-Tyrosine + L-Valine | cytoplasm | - | - | -
Metabolism (Formation/Degradation) of Leutyrtyr (reversible) | L-Leucine + 0.912804 prot_standard + 2 L-Tyrosine → 2 H2O + Leucyl-Tyrosyl-Tyrosine | cytoplasm | - | - | -
Metabolism (Formation/Degradation) of Leutyrtyr | 2 H2O + Leucyl-Tyrosyl-Tyrosine + 0.912804 prot_standard → L-Leucine + 2 L-Tyrosine | cytoplasm | - | - | -
Metabolism (Formation/Degradation) of LeuLeuTrp (reversible) | 2 L-Leucine + 0.912804 prot_standard + L-Tryptophan → 2 H2O + Leucyl-Leucyl-Tryptophan | cytoplasm | - | - | -
Metabolism (Formation/Degradation) of LeuLeuTrp | 2 H2O + Leucyl-Leucyl-Tryptophan + 0.912804 prot_standard → 2 L-Leucine + L-Tryptophan | cytoplasm | - | - | -
Metabolism (Formation/Degradation) of LeuPro (reversible) | L-Leucine + L-Proline + 0.912804 prot_standard → H2O + Leucyl-Proline | cytoplasm | - | - | -
Metabolism (Formation/Degradation) of LeuPro | H2O + Leucyl-Proline + 0.912804 prot_standard → L-Leucine + L-Proline | cytoplasm | - | - | -
Metabolism (Formation/Degradation) of LeuSerTrp (reversible) | L-Leucine + 0.912804 prot_standard + L-Serine + L-Tryptophan → 2 H2O + Leucyl-Seryl-Tryptophan | cytoplasm | - | - | -
Metabolism (Formation/Degradation) of LeuSerTrp | 2 H2O + Leucyl-Seryl-Tryptophan + 0.912804 prot_standard → L-Leucine + L-Serine + L-Tryptophan | cytoplasm | - | - | -
Metabolism (Formation/Degradation) of LeuTrp (reversible) | L-Leucine + 0.912804 prot_standard + L-Tryptophan → H2O + Leucyl-Tryptophan | cytoplasm | - | - | -
Metabolism (Formation/Degradation) of LeuTrp | H2O + Leucyl-Tryptophan + 0.912804 prot_standard → L-Leucine + L-Tryptophan | cytoplasm | - | - | -
Metabolism (Formation/Degradation) of LeuVal (reversible) | L-Leucine + 0.912804 prot_standard + L-Valine → H2O + Leucyl-Valine | cytoplasm | - | - | -
Metabolism (Formation/Degradation) of LeuVal | H2O + Leucyl-Valine + 0.912804 prot_standard → L-Leucine + L-Valine | cytoplasm | - | - | -
Metabolism (Formation/Degradation) of PheLeu (reversible) | L-Leucine + L-Phenylalanine + 0.912804 prot_standard → H2O + Phenylalanyl-Leucine | cytoplasm | - | - | -
Metabolism (Formation/Degradation) of PheLeu | H2O + Phenylalanyl-Leucine + 0.912804 prot_standard → L-Leucine + L-Phenylalanine | cytoplasm | - | - | -
Metabolism (Formation/Degradation) of PheTrpLeu (reversible) | L-Leucine + L-Phenylalanine + 0.912804 prot_standard + L-Tryptophan → 2 H2O + Phenylalanyl-Tryptophanyl-Leucine | cytoplasm | - | - | -
Metabolism (Formation/Degradation) of PheTrpLeu | 2 H2O + Phenylalanyl-Tryptophanyl-Leucine + 0.912804 prot_standard → L-Leucine + L-Phenylalanine + L-Tryptophan | cytoplasm | - | - | -
Metabolism (Formation/Degradation) of TrpLeuVal (reversible) | L-Leucine + 0.912804 prot_standard + L-Tryptophan + L-Valine → 2 H2O + Tryptophanyl-Leucyl-Valine | cytoplasm | - | - | -
Metabolism (Formation/Degradation) of TrpLeuVal | 2 H2O + 0.912804 prot_standard + Tryptophanyl-Leucyl-Valine → L-Leucine + L-Tryptophan + L-Valine | cytoplasm | - | - | -
Metabolism (Formation/Degradation) of TrpProLeu (reversible) | L-Leucine + L-Proline + 0.912804 prot_standard + L-Tryptophan → 2 H2O + Tryptophanyl-Prolyl-Leucine | cytoplasm | - | - | -
Metabolism (Formation/Degradation) of TrpProLeu | 2 H2O + 0.912804 prot_standard + Tryptophanyl-Prolyl-Leucine → L-Leucine + L-Proline + L-Tryptophan | cytoplasm | - | - | -
Metabolism (Formation/Degradation) of ValLeuPhe (reversible) | L-Leucine + L-Phenylalanine + 0.912804 prot_standard + L-Valine → 2 H2O + Valyl-Leucyl-Phenylalanine | cytoplasm | - | - | -
Metabolism (Formation/Degradation) of ValLeuPhe | 2 H2O + 0.912804 prot_standard + Valyl-Leucyl-Phenylalanine → L-Leucine + L-Phenylalanine + L-Valine | cytoplasm | - | - | -
Metabolism (Formation/Degradation) of MetTrpPhe (reversible) | L-Methionine + L-Phenylalanine + 0.912804 prot_standard + L-Tryptophan → 2 H2O + Methionyl-Tryptophanyl-Phenylalanine | cytoplasm | - | - | -
Metabolism (Formation/Degradation) of MetTrpPhe | 2 H2O + Methionyl-Tryptophanyl-Phenylalanine + 0.912804 prot_standard → L-Methionine + L-Phenylalanine + L-Tryptophan | cytoplasm | - | - | -
Metabolism (Formation/Degradation) of ThrtyrMet (reversible) | L-Methionine + 0.912804 prot_standard + L-Threonine + L-Tyrosine → 2 H2O + Threonyl-Tyrosyl-Methionine | cytoplasm | - | - | -
Metabolism (Formation/Degradation) of ThrtyrMet | 2 H2O + 0.912804 prot_standard + Threonyl-Tyrosyl-Methionine → L-Methionine + L-Threonine + L-Tyrosine | cytoplasm | - | - | -
Metabolism (Formation/Degradation) of TrpMetVal (reversible) | L-Methionine + 0.912804 prot_standard + L-Tryptophan + L-Valine → 2 H2O + Tryptophanyl-Methionyl-Valine | cytoplasm | - | - | -
Metabolism (Formation/Degradation) of TrpMetVal | 2 H2O + 0.912804 prot_standard + Tryptophanyl-Methionyl-Valine → L-Methionine + L-Tryptophan + L-Valine | cytoplasm | - | - | -
Metabolism (Formation/Degradation) of TyrValMet (reversible) | L-Methionine + 0.912804 prot_standard + L-Tyrosine + L-Valine → 2 H2O + Tyrosyl-Valyl-Methionine | cytoplasm | - | - | -
Metabolism (Formation/Degradation) of TyrValMet | 2 H2O + 0.912804 prot_standard + Tyrosyl-Valyl-Methionine → L-Methionine + L-Tyrosine + L-Valine | cytoplasm | - | - | -
Metabolism (Formation/Degradation) of Phetyr (reversible) | L-Phenylalanine + 0.912804 prot_standard + L-Tyrosine → H2O + Phenylalanyl-Tyrosine | cytoplasm | - | - | -
Metabolism (Formation/Degradation) of Phetyr | H2O + Phenylalanyl-Tyrosine + 0.912804 prot_standard → L-Phenylalanine + L-Tyrosine | cytoplasm | - | - | -
Metabolism (Formation/Degradation) of PhePhe (reversible) | 2 L-Phenylalanine + 0.912804 prot_standard → H2O + Phenylalanyl-Phenylalanine | cytoplasm | - | - | -
Metabolism (Formation/Degradation) of PhePhe | H2O + Phenylalanyl-Phenylalanine + 0.912804 prot_standard → 2 L-Phenylalanine | cytoplasm | - | - | -
Metabolism (Formation/Degradation) of PheSerTrp (reversible) | L-Phenylalanine + 0.912804 prot_standard + L-Serine + L-Tryptophan → 2 H2O + Phenylalanyl-Seryl-Tryptophan | cytoplasm | - | - | -
Metabolism (Formation/Degradation) of PheSerTrp | 2 H2O + Phenylalanyl-Seryl-Tryptophan + 0.912804 prot_standard → L-Phenylalanine + L-Serine + L-Tryptophan | cytoplasm | - | - | -
Metabolism (Formation/Degradation) of ProPhe (reversible) | L-Phenylalanine + L-Proline + 0.912804 prot_standard → H2O + Prolyl-Phenylalanine | cytoplasm | - | - | -
Metabolism (Formation/Degradation) of ProPhe | H2O + Prolyl-Phenylalanine + 0.912804 prot_standard → L-Phenylalanine + L-Proline | cytoplasm | - | - | -
Metabolism (Formation/Degradation) of TrpPhe (reversible) | L-Phenylalanine + 0.912804 prot_standard + L-Tryptophan → H2O + Tryptophanyl-Phenylalanine | cytoplasm | - | - | -
Metabolism (Formation/Degradation) of TrpPhe | H2O + 0.912804 prot_standard + Tryptophanyl-Phenylalanine → L-Phenylalanine + L-Tryptophan | cytoplasm | - | - | -
Metabolism (Formation/Degradation) of TyrPhetyr (reversible) | L-Phenylalanine + 0.912804 prot_standard + 2 L-Tyrosine → 2 H2O + Tyrosyl-Phenylalanyl-Tyrosine | cytoplasm | - | - | -
Metabolism (Formation/Degradation) of TyrPhetyr | 2 H2O + 0.912804 prot_standard + Tyrosyl-Phenylalanyl-Tyrosine → L-Phenylalanine + 2 L-Tyrosine | cytoplasm | - | - | -
Metabolism (Formation/Degradation) of TyrTrpPhe (reversible) | L-Phenylalanine + 0.912804 prot_standard + L-Tryptophan + L-Tyrosine → 2 H2O + Tyrosyl-Tryptophanyl-Phenylalanine | cytoplasm | - | - | -
Metabolism (Formation/Degradation) of TyrTrpPhe | 2 H2O + 0.912804 prot_standard + Tyrosyl-Tryptophanyl-Phenylalanine → L-Phenylalanine + L-Tryptophan + L-Tyrosine | cytoplasm | - | - | -
Metabolism (Formation/Degradation) of ValTrpPhe (reversible) | L-Phenylalanine + 0.912804 prot_standard + L-Tryptophan + L-Valine → 2 H2O + Valyl-Tryptophanyl-Phenylalanine | cytoplasm | - | - | -
Metabolism (Formation/Degradation) of ValTrpPhe | 2 H2O + 0.912804 prot_standard + Valyl-Tryptophanyl-Phenylalanine → L-Phenylalanine + L-Tryptophan + L-Valine | cytoplasm | - | - | -
Metabolism (Formation/Degradation) of ProTrpThr (reversible) | L-Proline + 0.912804 prot_standard + L-Threonine + L-Tryptophan → 2 H2O + Prolyl-Tryptophanyl-Threonine | cytoplasm | - | - | -
Metabolism (Formation/Degradation) of ProTrpThr | 2 H2O + 0.912804 prot_standard + Prolyl-Tryptophanyl-Threonine → L-Proline + L-Threonine + L-Tryptophan | cytoplasm | - | - | -
Metabolism (Formation/Degradation) of ProProPro (reversible) | 3 L-Proline + 0.912804 prot_standard → 2 H2O + Prolyl-Prolyl-Proline | cytoplasm | - | - | -
Metabolism (Formation/Degradation) of ProProPro | 2 H2O + Prolyl-Prolyl-Proline + 0.912804 prot_standard → 3 L-Proline | cytoplasm | - | - | -
Metabolism (Formation/Degradation) of TrpProVal (reversible) | L-Proline + 0.912804 prot_standard + L-Tryptophan + L-Valine → 2 H2O + Tryptophanyl-Prolyl-Valine | cytoplasm | - | - | -
Metabolism (Formation/Degradation) of TrpProVal | 2 H2O + 0.912804 prot_standard + Tryptophanyl-Prolyl-Valine → L-Proline + L-Tryptophan + L-Valine | cytoplasm | - | - | -
Metabolism (Formation/Degradation) of ValProTrp (reversible) | L-Proline + 0.912804 prot_standard + L-Tryptophan + L-Valine → 2 H2O + Valyl-Prolyl-Tryptophan | cytoplasm | - | - | -
Metabolism (Formation/Degradation) of ValProTrp | 2 H2O + 0.912804 prot_standard + Valyl-Prolyl-Tryptophan → L-Proline + L-Tryptophan + L-Valine | cytoplasm | - | - | -
Metabolism (Formation/Degradation) of TrpGlyLeu | Glycylleucine + 0.912804 prot_standard + L-Tryptophan → H2O + Tryptophanyl-Glycyl-Leucine | cytoplasm | - | - | -
Metabolism (Formation/Degradation) of TrpGlyLeu (reversible) | H2O + 0.912804 prot_standard + Tryptophanyl-Glycyl-Leucine → Glycylleucine + L-Tryptophan | cytoplasm | - | - | -
Metabolism (Formation/Degradation) of TrpGlyPhe | Glycyl-Phenylalanine + 0.912804 prot_standard + L-Tryptophan → H2O + Tryptophanyl-Glycyl-Phenylalanine | cytoplasm | - | - | -
Metabolism (Formation/Degradation) of TrpGlyPhe (reversible) | H2O + 0.912804 prot_standard + Tryptophanyl-Glycyl-Phenylalanine → Glycyl-Phenylalanine + L-Tryptophan | cytoplasm | - | - | -
Metabolism (Formation/Degradation) of TrpProGly | L-Prolinylglycine + 0.912804 prot_standard + L-Tryptophan → H2O + H+ + Tryptophanyl-Prolyl-Glycine | cytoplasm | - | - | -
Metabolism (Formation/Degradation) of TrpProGly (reversible) | H2O + H+ + 0.912804 prot_standard + Tryptophanyl-Prolyl-Glycine → L-Prolinylglycine + L-Tryptophan | cytoplasm | - | - | -
Metabolism (Formation/Degradation) of TrpSertyr (reversible) | 0.912804 prot_standard + L-Serine + L-Tryptophan + L-Tyrosine → 2 H2O + Tryptophanyl-Seryl-Tyrosine | cytoplasm | - | - | -
Metabolism (Formation/Degradation) of TrpSertyr | 2 H2O + 0.912804 prot_standard + Tryptophanyl-Seryl-Tyrosine → L-Serine + L-Tryptophan + L-Tyrosine | cytoplasm | - | - | -
Metabolism (Formation/Degradation) of TrpThrtyr (reversible) | 0.912804 prot_standard + L-Threonine + L-Tryptophan + L-Tyrosine → 2 H2O + Tryptophanyl-Threonyl-Tyrosine | cytoplasm | - | - | -
Metabolism (Formation/Degradation) of TrpThrtyr | 2 H2O + 0.912804 prot_standard + Tryptophanyl-Threonyl-Tyrosine → L-Threonine + L-Tryptophan + L-Tyrosine | cytoplasm | - | - | -
Metabolism (Formation/Degradation) of TyrThr (reversible) | 0.912804 prot_standard + L-Threonine + L-Tyrosine → H2O + Tyrosyl-Threonine | cytoplasm | - | - | -
Metabolism (Formation/Degradation) of TyrThr | H2O + 0.912804 prot_standard + Tyrosyl-Threonine → L-Threonine + L-Tyrosine | cytoplasm | - | - | -
Metabolism (Formation/Degradation) of Trptyrtyr (reversible) | 0.912804 prot_standard + L-Tryptophan + 2 L-Tyrosine → 2 H2O + Tryptophanyl-Tyrosyl-Tyrosine | cytoplasm | - | - | -
Metabolism (Formation/Degradation) of Trptyrtyr | 2 H2O + 0.912804 prot_standard + Tryptophanyl-Tyrosyl-Tyrosine → L-Tryptophan + 2 L-Tyrosine | cytoplasm | - | - | -
Metabolism (Formation/Degradation) of ValTrpVal (reversible) | 0.912804 prot_standard + L-Tryptophan + 2 L-Valine → 2 H2O + Valyl-Tryptophanyl-Valine | cytoplasm | - | - | -
Metabolism (Formation/Degradation) of ValTrpVal | 2 H2O + 0.912804 prot_standard + Valyl-Tryptophanyl-Valine → L-Tryptophan + 2 L-Valine | cytoplasm | - | - | -
Metabolism (Formation/Degradation) of ValVal (reversible) | 0.912804 prot_standard + 2 L-Valine → H2O + Valyl-Valine | cytoplasm | - | - | -
Metabolism (Formation/Degradation) of ValVal | H2O + 0.912804 prot_standard + Valyl-Valine → 2 L-Valine | cytoplasm | - | - | -
Metabolism (Formation/Degradation) of Tyrtyr (reversible) | 0.912804 prot_standard + 2 L-Tyrosine → H2O + Tyrosyl-Tyrosine | cytoplasm | - | - | -
Metabolism (Formation/Degradation) of Tyrtyr | H2O + 0.912804 prot_standard + Tyrosyl-Tyrosine → 2 L-Tyrosine | cytoplasm | - | - | -

Subsystem: Peptide metabolism